Starch and sucrose metabolism - Pseudoalteromonas sp. Xi13
KEGG pathway pxsi00500
Organism: Pseudoalteromonas sp. Xi13 (Prokaryotes > Bacteria > other Gammaproteobacteria > Pseudoalteromonas)
Genes are placed on KEGG's reference pathway by orthology. The organism may not use every step.
Only part of this genome's gene assignments is listed here.
Class: Metabolism > Carbohydrate metabolism

[Glycogen biosynthesis, glucose-1P => glycogen/starch (module M00854, complete in this genome)]
Step 1: D-Glucose 1-phosphate => UDP-glucose. UTP + D-Glucose 1-phosphate <=> Diphosphate + UDP-glucose (R00289, EC 2.7.7.9). Catalysed by UTP--glucose-1-phosphate uridylyltransferase: galU (EJ103_02290), galU (EJ103_06770), galU (EJ103_12345).
Step 2: UDP-glucose => Amylose. Reaction R00292.
Step 3: From the substrate of step 1: D-Glucose 1-phosphate => ADP-glucose. ATP + D-Glucose 1-phosphate <=> Diphosphate + ADP-glucose (R00948, EC 2.7.7.27). Catalysed by glucose-1-phosphate adenylyltransferase: glgC (EJ103_17125).
Step 4: ADP-glucose => Amylose. Reaction R02421.
Step 5: Amylose <=> Starch (R02110, EC 2.4.1.18). Catalysed by 1,4-alpha-glucan branching enzyme: glgB (EJ103_17140).

[Further reactions]
* Starch => Maltodextrin. Starch + n H2O <=> (n+1) Maltodextrin (R11261, EC 3.2.1.68). Catalysed by isoamylase: glgX (EJ103_17135).
* Starch => D-Glucose 1-phosphate. Starch + Orthophosphate <=> Amylose + D-Glucose 1-phosphate (R02111, EC 2.4.1.1). Catalysed by 4-alpha-glucanotransferase: malQ (EJ103_17145).
* D-Glucose => D-Glucose 6-phosphate. ATP + D-Glucose <=> ADP + D-Glucose 6-phosphate (R00299, EC 2.7.1.2). Catalysed by glucokinase: glk (EJ103_07230).
* alpha,alpha-Trehalose => D-Glucose. alpha,alpha-Trehalose + H2O <=> 2 D-Glucose (R00010, EC 3.2.1.28). Catalysed by alpha,alpha-trehalase: treF (EJ103_18845).
* alpha,alpha-Trehalose => alpha,alpha'-Trehalose 6-phosphate. alpha,alpha-Trehalose + Protein N(pi)-phospho-L-histidine <=> alpha,alpha'-Trehalose 6-phosphate + Protein histidine (R02780, EC 2.7.1.201). Catalysed by sugar PTS system EIIA component: EJ103_07090.
* Cellobiose => D-Glucose. Cellobiose + H2O <=> 2 D-Glucose (R00306, EC 3.2.1.21). Catalysed by beta-glucosidase: EJ103_09595.
* Cellodextrin => Cellobiose + D-Glucose. Cellodextrin + (n-2) H2O <=> (n-2) D-Glucose + Cellobiose (R02887, EC 3.2.1.21). Catalysed by beta-glucosidase: EJ103_09595.
* Starch <=> Dextrin + Maltose (R02112, EC 3.2.1.1). Catalysed by alpha-amylase: EJ103_02940.
* Maltose => D-Glucose. Maltose + H2O <=> 2 D-Glucose (R00028, EC 3.2.1.20). Catalysed by alpha-glucosidase: EJ103_15545.
* Maltose => Maltose 6'-phosphate. Protein N(pi)-phospho-L-histidine + Maltose <=> Protein histidine + Maltose 6'-phosphate (R04111, EC 2.7.1.208). Catalysed by sugar PTS system EIIA component: EJ103_07090.
* Maltose => D-Glucose + Amylose. Amylose + n D-Glucose <=> n Maltose (R05196, EC 2.4.1.25). Catalysed by 4-alpha-glucanotransferase: malQ.
* Maltodextrin => Maltose. Maltodextrin + H2O <=> Maltose (R11262, EC 3.2.1.1). Catalysed by alpha-amylase: EJ103_02940.
* Sucrose => D-Glucose + D-Fructose. Sucrose + H2O <=> D-Fructose + D-Glucose (R00801, EC 3.2.1.20). Catalysed by alpha-glucosidase: EJ103_15545.
* D-Fructose => D-Fructose 6-phosphate. ATP + D-Fructose <=> ADP + D-Fructose 6-phosphate (R00760, EC 2.7.1.4). Catalysed by fructokinase: EJ103_18120, EJ103_18540.
* Levan <=> Levanbiose (R11311, EC 3.2.1.65). Catalysed by levanase: EJ103_18100.
* beta-D-Glucoside => D-Glucose. beta-D-Glucoside + H2O <=> D-Glucose + ROH (R03527, EC 3.2.1.21). Catalysed by beta-glucosidase: EJ103_09595.

[Modules complete in this genome]
* Glycogen degradation, glycogen => glucose-6P (M00855)
* Glycogen biosynthesis, glucose-1P => glycogen/starch (M00854)
